Fatty acid synthesis in Ureaplasma urealyticum serovar 11 str ATCC 33695
Subsystem of AGORA2 Ureaplasma urealyticum serovar 11 str ATCC 33695, a genome-scale metabolic model of Ureaplasma urealyticum serovar 11 str ATCC 33695, version 2.01. It holds 48 reactions.

reaction | equation | compartment | EC | gene rule | PMID
3OAS3M4: 3-methylbutanoyl-ACPmalonyl-[acyl-carrier-protein] C-acyltransferase (decarboxylating) | 3-methylbutanoyl-ACP,isovaleryl-ACP + H+ + Malonyl-[acyl-carrier protein] -> 5-methyl-3-oxo-hexanoyl-ACP + acyl carrier protein + CO2 | cytosol | 2.3.1.41 | - | -
3OAR5M6: 5-methyl-3-oxo-hexanoyl-ACPNADP+ oxidoreductase | 5-methyl-3-oxo-hexanoyl-ACP + H+ + NADPH <-> 5-methyl-3-hydroxy-hexanoyl-ACP + NADP+ | cytosol | 1.1.1.100 | - | -
3HAD5M6: 5-methyl-3-hydroxy-hexanoyl-ACP hydro-lyase | 5-methyl-3-hydroxy-hexanoyl-ACP -> 5-methyl-trans-hex-2-enoyl-ACP + H2O | cytosol | 4.2.1.59 | - | -
EAR5M6: 5mthex2eACP[c][e]:nad[c]P+ oxidoreductase (A-specific) | 5-methyl-trans-hex-2-enoyl-ACP + H+ + NADPH -> 5-methyl-hexanoyl-ACP + NADP+ | cytosol | 1.3.1.10 | - | -
3OAS5M6: 5-methyl-hexanoyl-ACPmalonyl-[acyl-carrier-protein] C-acyltransferase (decarboxylating) | 5-methyl-hexanoyl-ACP + H+ + Malonyl-[acyl-carrier protein] -> 7-methyl-3-oxo-octanoyl-ACP + acyl carrier protein + CO2 | cytosol | 2.3.1.41 | - | -
3OAR7M8: 7-methyl-3-oxo-octanoyl-ACPNADP+ oxidoreductase | 7-methyl-3-oxo-octanoyl-ACP + H+ + NADPH <-> 7-methyl-3-hydroxy-octanoyl-ACP + NADP+ | cytosol | 1.1.1.100 | - | -
3HAD7M8: 7-methyl-3-hydroxy-octanoyl-ACP hydro-lyase | 7-methyl-3-hydroxy-octanoyl-ACP -> 7-methyl-trans-oct-2-enoyl-ACP + H2O | cytosol | 4.2.1.59 | - | -
EAR7M8x: 7-methyl-trans-oct-2-enoyl-ACPNAD+ oxidoreductase (A-specific) | 7-methyl-trans-oct-2-enoyl-ACP + H+ + NADH -> 7-methyl-octanoyl-ACP + NAD+ | cytosol | 1.3.1.9 | - | -
3OAS7M8: 7-methyl-octanoyl-ACPmalonyl-[acyl-carrier-protein] C-acyltransferase (decarboxylating) | 7-methyl-octanoyl-ACP + H+ + Malonyl-[acyl-carrier protein] -> 9-methyl-3-oxo-decanoyl-ACP + acyl carrier protein + CO2 | cytosol | 2.3.1.41 | - | -
3OAR9M10: 9-methyl-3-oxo-decanoyl-ACPNADP+ oxidoreductase | 9-methyl-3-oxo-decanoyl-ACP + H+ + NADPH <-> 9-methyl-3-hydroxy-decanoyl-ACP + NADP+ | cytosol | 1.1.1.100 | - | -
3HAD9M10: 9-methyl-3-hydroxy-decanoyl-ACP hydro-lyase | 9-methyl-3-hydroxy-decanoyl-ACP -> 9-methyl-trans-dec-2-enoyl-ACP + H2O | cytosol | 4.2.1.59 | - | -
EAR9M10x: 9-methyl-trans-dec-2-enoyl-ACPNAD+ oxidoreductase (A-specific) | 9-methyl-trans-dec-2-enoyl-ACP + H+ + NADH -> 9-methyl-decanoyl-ACP + NAD+ | cytosol | 1.3.1.9 | - | -
3OAS9M10: 9-methyl-decanoyl-ACPmalonyl-[acyl-carrier-protein] C-acyltransferase (decarboxylating) | 9-methyl-decanoyl-ACP + H+ + Malonyl-[acyl-carrier protein] -> 11-methyl-3-oxo-dodecanoyl-ACP + acyl carrier protein + CO2 | cytosol | 2.3.1.41 | - | -
3OAR11M12: 11-methyl-3-oxo-dodecanoyl-ACPNADP+ oxidoreductase | 11-methyl-3-oxo-dodecanoyl-ACP + H+ + NADPH <-> 11-methyl-3-hydroxy-dodecanoyl-ACP + NADP+ | cytosol | 1.1.1.100 | - | -
3HAD11M12: 11-methyl-3-hydroxy-dodecanoyl-ACP hydro-lyase | 11-methyl-3-hydroxy-dodecanoyl-ACP -> 11-methyl-trans-dodec-2-enoyl-ACP + H2O | cytosol | 4.2.1.59 | - | -
EAR11M12x: 11-methyl-trans-dodec-2-enoyl-ACPNAD+ oxidoreductase (A-specific) | 11-methyl-trans-dodec-2-enoyl-ACP + H+ + NADH -> 11-methyl-dodecanoyl-ACP + NAD+ | cytosol | 1.3.1.9 | - | -
3OAS11M12: 11-methyl-dodecanoyl-ACPmalonyl-[acyl-carrier-protein] C-acyltransferase (decarboxylating) | 11-methyl-dodecanoyl-ACP + H+ + Malonyl-[acyl-carrier protein] -> 13-methyl-3-oxo-tetra-decanoyl-ACP + acyl carrier protein + CO2 | cytosol | 2.3.1.41 | - | -
3OAR13M14: 13-methyl-3-oxo-tetra-decanoyl-ACPNADP+ oxidoreductase | 13-methyl-3-oxo-tetra-decanoyl-ACP + H+ + NADPH <-> 13-methyl-3-hydroxy-tetra-decanoyl-ACP + NADP+ | cytosol | 1.1.1.100 | - | -
3HAD13M14: 13-methyl-3-hydroxy-tetra-decanoyl-ACP hydro-lyase | 13-methyl-3-hydroxy-tetra-decanoyl-ACP -> 13-methyl-trans-tetra-dec-2-enoyl-ACP + H2O | cytosol | 4.2.1.59 | - | -
EAR13M14x: 13-methyl-trans-tetra-dec-2-enoyl-ACPNAD+ oxidoreductase (A-specific) | 13-methyl-trans-tetra-dec-2-enoyl-ACP + H+ + NADH -> 13-methyl-tetra-decanoyl-ACP + NAD+ | cytosol | 1.3.1.9 | - | -
3OAS13M14: 13-methyl-tetra-decanoyl-ACPmalonyl-[acyl-carrier-protein] C-acyltransferase (decarboxylating) | 13-methyl-tetra-decanoyl-ACP + H+ + Malonyl-[acyl-carrier protein] -> 15-methyl-3-oxo-hexa-decanoyl-ACP + acyl carrier protein + CO2 | cytosol | 2.3.1.41 | - | -
3OAR15M16: 15-methyl-3-oxo-hexa-decanoyl-ACPNADP+ oxidoreductase | 15-methyl-3-oxo-hexa-decanoyl-ACP + H+ + NADPH <-> 15-methyl-3-hydroxy-hexa-decanoyl-ACP + NADP+ | cytosol | 1.1.1.100 | - | -
3HAD15M16: 15-methyl-3-hydroxy-hexa-decanoyl-ACP hydro-lyase | 15-methyl-3-hydroxy-hexa-decanoyl-ACP -> 15-methyl-trans-hexa-dec-2-enoyl-ACP + H2O | cytosol | 4.2.1.59 | - | -
EAR15M16: 15mtpalm2eACP[c][e]:nad[c]P+ oxidoreductase (A-specific) | 15-methyl-trans-hexa-dec-2-enoyl-ACP + H+ + NADPH -> 15-methyl-hexa-decanoyl-ACP + NADP+ | cytosol | 1.3.1.10 | - | -
3OAS4M3O6: 4-methyl-3-oxo-hexanoyl-ACPmalonyl-[acyl-carrier-protein] C-acyltransferase (decarboxylating) | 2-methylbutanoyl-ACP,2-methylbutyryl-ACP + H+ + Malonyl-[acyl-carrier protein] -> 4-methyl-3-oxo-hexanoyl-ACP + acyl carrier protein + CO2 | cytosol | 2.3.1.41 | - | -
3OAR4M6: 4-methyl-3-oxo-hexanoyl-ACPNADP+ oxidoreductase | 4-methyl-3-oxo-hexanoyl-ACP + H+ + NADPH <-> 4-methyl-3-hydroxy-hexanoyl-ACP + NADP+ | cytosol | 1.1.1.100 | - | -
3HAD4M6: 4-methyl-3-hydroxy-hexanoyl-ACP hydro-lyase | 4-methyl-3-hydroxy-hexanoyl-ACP -> 4-methyl-trans-hex-2-enoyl-ACP + H2O | cytosol | 4.2.1.59 | - | -
EAR4M6: 4mthex2eACP[c][e]:nad[c]P+ oxidoreductase (A-specific) | 4-methyl-trans-hex-2-enoyl-ACP + H+ + NADPH -> 4-methyl-hexanoyl-ACP + NADP+ | cytosol | 1.3.1.10 | - | -
3OAS4M6: 4-methyl-hexanoyl-ACPmalonyl-[acyl-carrier-protein] C-acyltransferase (decarboxylating) | 4-methyl-hexanoyl-ACP + H+ + Malonyl-[acyl-carrier protein] -> 6-methyl-3-oxo-octanoyl-ACP + acyl carrier protein + CO2 | cytosol | 2.3.1.41 | - | -
3OAR6M8: 6-methyl-3-oxo-octanoyl-ACPNADP+ oxidoreductase | 6-methyl-3-oxo-octanoyl-ACP + H+ + NADPH <-> 6-methyl-3-hydroxy-octanoyl-ACP + NADP+ | cytosol | 1.1.1.100 | - | -
3HAD6M8: 6-methyl-3-hydroxy-octanoyl-ACP hydro-lyase | 6-methyl-3-hydroxy-octanoyl-ACP -> 6-methyl-trans-oct-2-enoyl-ACP + H2O | cytosol | 4.2.1.59 | - | -
EAR6M8x: 6-methyl-trans-oct-2-enoyl-ACPNAD+ oxidoreductase (A-specific) | 6-methyl-trans-oct-2-enoyl-ACP + H+ + NADH -> 6-methyl-octanoyl-ACP + NAD+ | cytosol | 1.3.1.9 | - | -
3OAS6M8: 6-methyl-octanoyl-ACPmalonyl-[acyl-carrier-protein] C-acyltransferase (decarboxylating) | 6-methyl-octanoyl-ACP + H+ + Malonyl-[acyl-carrier protein] -> 8-methyl-3-oxo-decanoyl-ACP + acyl carrier protein + CO2 | cytosol | 2.3.1.41 | - | -
3OAR8M10: 8-methyl-3-oxo-decanoyl-ACPNADP+ oxidoreductase | 8-methyl-3-oxo-decanoyl-ACP + H+ + NADPH <-> 8-methyl-3-hydroxy-decanoyl-ACP + NADP+ | cytosol | 1.1.1.100 | - | -
3HAD8M10: 8-methyl-3-hydroxy-decanoyl-ACP hydro-lyase | 8-methyl-3-hydroxy-decanoyl-ACP -> 8-methyl-trans-dec-2-enoyl-ACP + H2O | cytosol | 4.2.1.59 | - | -
EAR8M10x: 8-methyl-trans-dec-2-enoyl-ACPNAD+ oxidoreductase (A-specific) | 8-methyl-trans-dec-2-enoyl-ACP + H+ + NADH -> 8-methyl-decanoyl-ACP + NAD+ | cytosol | 1.3.1.9 | - | -
3OAS8M10: 8-methyl-decanoyl-ACPmalonyl-[acyl-carrier-protein] C-acyltransferase (decarboxylating) | 8-methyl-decanoyl-ACP + H+ + Malonyl-[acyl-carrier protein] -> 10-methyl-3-oxo-dodecanoyl-ACP + acyl carrier protein + CO2 | cytosol | 2.3.1.41 | - | -
3OAR10M12: 10-methyl-3-oxo-dodecanoyl-ACPNADP+ oxidoreductase | 10-methyl-3-oxo-dodecanoyl-ACP + H+ + NADPH <-> 10-methyl-3-hydroxy-dodecanoyl-ACP + NADP+ | cytosol | 1.1.1.100 | - | -
3HAD10M12: 10-methyl-3-hydroxy-dodecanoyl-ACP hydro-lyase | 10-methyl-3-hydroxy-dodecanoyl-ACP -> 10-methyl-trans-dodec-2-enoyl-ACP + H2O | cytosol | 4.2.1.59 | - | -
EAR10M12: 10mtddec2eACP[c][e]:nad[c]P+ oxidoreductase (A-specific) | 10-methyl-trans-dodec-2-enoyl-ACP + H+ + NADPH -> 10-methyl-dodecanoyl-ACP + NADP+ | cytosol | 1.3.1.10 | - | -
3OAS10M12: 10-methyl-dodecanoyl-ACPmalonyl-[acyl-carrier-protein] C-acyltransferase (decarboxylating) | 10-methyl-dodecanoyl-ACP + H+ + Malonyl-[acyl-carrier protein] -> 12-methyl-3-oxo-tetra-decanoyl-ACP + acyl carrier protein + CO2 | cytosol | 2.3.1.41 | - | -
3OAR12M14: 12-methyl-3-oxo-tetra-decanoyl-ACPNADP+ oxidoreductase | 12-methyl-3-oxo-tetra-decanoyl-ACP + H+ + NADPH <-> 12-methyl-3-hydroxy-tetra-decanoyl-ACP + NADP+ | cytosol | 1.1.1.100 | - | -
3HAD12M14: 12-methyl-3-hydroxy-tetra-decanoyl-ACP hydro-lyase | 12-methyl-3-hydroxy-tetra-decanoyl-ACP -> 12-methyl-trans-tetra-dec-2-enoyl-ACP + H2O | cytosol | 4.2.1.59 | - | -
EAR12M14x: 12-methyl-trans-tetra-dec-2-enoyl-ACPNAD+ oxidoreductase (A-specific) | 12-methyl-trans-tetra-dec-2-enoyl-ACP + H+ + NADH -> 12-methyl-tetra-decanoyl-ACP + NAD+ | cytosol | 1.3.1.9 | - | -
3OAS12M14: 12-methyl-tetra-decanoyl-ACPmalonyl-[acyl-carrier-protein] C-acyltransferase (decarboxylating) | 12-methyl-tetra-decanoyl-ACP + H+ + Malonyl-[acyl-carrier protein] -> 14-methyl-3-oxo-hexa-decanoyl-ACP + acyl carrier protein + CO2 | cytosol | 2.3.1.41 | - | -
3OAR14M16: 14-methyl-3-oxo-hexa-decanoyl-ACPNADP+ oxidoreductase | 14-methyl-3-oxo-hexa-decanoyl-ACP + H+ + NADPH <-> 14-methyl-3-hydroxy-hexa-decanoyl-ACP + NADP+ | cytosol | 1.1.1.100 | - | -
3HAD14M16: 14-methyl-3-hydroxy-hexa-decanoyl-ACP hydro-lyase | 14-methyl-3-hydroxy-hexa-decanoyl-ACP -> 14-methyl-trans-hexa-dec-2-enoyl-ACP + H2O | cytosol | 4.2.1.59 | - | -
EAR14M16: 14mtpalm2eACP[c][e]:nad[c]P+ oxidoreductase (A-specific) | 14-methyl-trans-hexa-dec-2-enoyl-ACP + H+ + NADPH -> 14-methyl-hexa-decanoyl-ACP + NADP+ | cytosol | 1.3.1.10 | - | -